One subsystem of Mus musculus (SchroederLabWSU/ecMMU1868-TPS), a genome-scale metabolic model of Mus musculus: 106 reactions and 41 genes (part 1 of 2).

1. UDP-D-galactose:D-xylose galactosyltransferase, Golgi apparatus
   0.0013109 prot_D3Z065 [cytoplasm] + Uridine-5'-Diphosphate-D-Galactose [Golgi] + Xyl-L-Ser (Protein) [Golgi] → H+ [Golgi] + Gal-Xyl-L-Ser (Protein) [Golgi] + Uridine Diphosphate [Golgi]
   Genes: B4galt7
   MetaNetX MNXR100017

2. UDP-D-galactose:galactosylxylose galactosyltransferase, Golgi apparatus, EC 2.4.1.134
   Gal-Xyl-L-Ser (Protein) [Golgi] + 128.545 prot_Q91Z92 [cytoplasm] + Uridine-5'-Diphosphate-D-Galactose [Golgi] → H+ [Golgi] + (Gal)2-Xyl-L-Ser (Protein) [Golgi] + Uridine Diphosphate [Golgi]
   Genes: B3galt6
   KEGG R05927; MetaNetX MNXR100016

3. UDP-D-glucuronate:galactosylgalactosylxylose glucuronosyltransferase, Golgi apparatus
   (Gal)2-Xyl-L-Ser (Protein) [Golgi] + 5.87059 prot_Q5DTF9 [cytoplasm] + Uridine-5'-Diphosphate-Glucuronate [Golgi] → Chondroitin Sulfate/Heparan Sulfate Linkage Region (Glca-(Gal)2-Xyl-L-Ser (Protein)) [Golgi] + H+ [Golgi] + Uridine Diphosphate [Golgi]
   Genes: B3gat1
   MetaNetX MNXR100174

4. UDPGal-chondroitin acetylgalactosaminyltransferase I, Golgi
   Chondroitin Sulfate/Heparan Sulfate Linkage Region (Glca-(Gal)2-Xyl-L-Ser (Protein)) [Golgi] + 211.517 prot_Q8BJQ9 [cytoplasm] + Uridine-5'-Diphosphate-N-Acetyl-D-Galactosamine [Golgi] → Chondroitin Sulfate Precursor (GalNac-Glca-(Gal)2-Xyl-L-Ser (Protein)) [Golgi] + H+ [Golgi] + Uridine Diphosphate [Golgi]
   Genes: Csgalnact1
   MetaNetX MNXR99995

5. Chondroitin 4-sulfotransferase, Golgi apparatus
   Chondroitin Sulfate Precursor (GalNac-Glca-(Gal)2-Xyl-L-Ser (Protein)) [Golgi] + 2 3'-Phosphoadenylyl Sulfate [Golgi] + 1.97267 prot_A2AQV2 [cytoplasm] → Chondroitin Sulfate A (GalNac4S-Glca), B (Idoa2S-GalNac4S), And E (GalNac4,6Dis-Glca), Precursor 1 [Golgi] + 2 H+ [Golgi] + 2 Adenosine 3,5-Bismonophosphate [Golgi]
   Genes: Chst14
   MetaNetX MNXR104173

6. Chondroitin glucuronyltransferase II, Golgi apparatus
   Chondroitin Sulfate A (GalNac4S-Glca), B (Idoa2S-GalNac4S), And E (GalNac4,6Dis-Glca), Precursor 1 [Golgi] + 29.6979 prot_A0A0G2JFI5 [cytoplasm] + Uridine-5'-Diphosphate-Glucuronate [Golgi] → Chondroitin Sulfate A (GalNac4S-Glca) And B (Idoa2S-GalNac4S), Precursor 2 [Golgi] + H+ [Golgi] + Uridine Diphosphate [Golgi]
   Genes: Chpf2
   MetaNetX MNXR100166

7. Uridine diphosphoacetylgalactosamine-chondroitin acetylgalactosaminyltransferase II, Golgi
   Chondroitin Sulfate A (GalNac4S-Glca) And B (Idoa2S-GalNac4S), Precursor 2 [Golgi] + 26.8211 prot_D6RFA4 [cytoplasm] + 223.978 prot_Q6ZQ11 [cytoplasm] + Uridine-5'-Diphosphate-N-Acetyl-Alpha-D-Glucosamine [Golgi] → Chondroitin Sulfate A (GalNac4S-Glca) And B (Idoa2S-GalNac4S), Precursor 3 [Golgi] + H+ [Golgi] + Uridine Diphosphate [Golgi]
   Genes: Chpf and Chsy1
   MetaNetX MNXR99997

8. Chondroitin-glucuronate 5-epimerase
   Chondroitin Sulfate A (GalNac4S-Glca) And B (Idoa2S-GalNac4S), Precursor 3 [Golgi] + 0.912804 prot_standard [cytoplasm] → Chondroitin Sulfate B (Idoa2S-GalNac4S), Precursor 4 [Golgi]
   MetaNetX MNXR100164

9. Chondroitin 4-sulfotransferase, Golgi apparatus
   Chondroitin Sulfate B (Idoa2S-GalNac4S), Precursor 4 [Golgi] + 3'-Phosphoadenylyl Sulfate [Golgi] + 0.672163 prot_D3Z6E3 [cytoplasm] → Chondroitin Sulfate B (Idoa2S-GalNac4S), Precursor 5 [Golgi] + H+ [Golgi] + Adenosine 3,5-Bismonophosphate [Golgi]
   Genes: Chst13
   MetaNetX MNXR104178

10. Uronyl 2-sulfotransferase, Golgi
   Chondroitin Sulfate B (Idoa2S-GalNac4S), Precursor 5 [Golgi] + 3'-Phosphoadenylyl Sulfate [Golgi] + 0.806467 prot_Q3TRA2 [cytoplasm] → Chondroitin Sulfate B / Dermatan Sulfate (Idoa2S-GalNac4S) Proteoglycan [Golgi] + H+ [Golgi] + Adenosine 3,5-Bismonophosphate [Golgi]
   Genes: Ust
   MetaNetX MNXR104157

11. Chondroitin 4-sulfotransferase, Golgi apparatus
   Chondroitin Sulfate B (Idoa2S-GalNac4S), Precursor 4 [Golgi] + 3'-Phosphoadenylyl Sulfate [Golgi] + 1.97267 prot_A2AQV2 [cytoplasm] → Chondroitin Sulfate B (Idoa2S-GalNac4S), Precursor 5 [Golgi] + H+ [Golgi] + Adenosine 3,5-Bismonophosphate [Golgi]
   Genes: Chst14
   MetaNetX MNXR104178

12. Chondroitin 4-sulfotransferase, Golgi apparatus
   Chondroitin Sulfate B (Idoa2S-GalNac4S), Precursor 4 [Golgi] + 3'-Phosphoadenylyl Sulfate [Golgi] + 0.163071 prot_B7ZMT9 [cytoplasm] → Chondroitin Sulfate B (Idoa2S-GalNac4S), Precursor 5 [Golgi] + H+ [Golgi] + Adenosine 3,5-Bismonophosphate [Golgi]
   Genes: Chst11
   MetaNetX MNXR104178

13. Chondroitin 4-sulfotransferase, Golgi apparatus
   Chondroitin Sulfate B (Idoa2S-GalNac4S), Precursor 4 [Golgi] + 3'-Phosphoadenylyl Sulfate [Golgi] + 2.42411 prot_D3YUY0 [cytoplasm] → Chondroitin Sulfate B (Idoa2S-GalNac4S), Precursor 5 [Golgi] + H+ [Golgi] + Adenosine 3,5-Bismonophosphate [Golgi]
   Genes: Chst12
   MetaNetX MNXR104178

14. Chondroitin 4-sulfotransferase, Golgi apparatus
   Chondroitin Sulfate A (GalNac4S-Glca) And B (Idoa2S-GalNac4S), Precursor 3 [Golgi] + 3'-Phosphoadenylyl Sulfate [Golgi] + 1.97267 prot_A2AQV2 [cytoplasm] → Chondroitin Sulfate A (GalNac4S-Glca) Proteoglycan [Golgi] + H+ [Golgi] + Adenosine 3,5-Bismonophosphate [Golgi]
   Genes: Chst14
   MetaNetX MNXR104174

15. Chondroitin 4-sulfotransferase, Golgi apparatus
   Chondroitin Sulfate A (GalNac4S-Glca) And B (Idoa2S-GalNac4S), Precursor 3 [Golgi] + 3'-Phosphoadenylyl Sulfate [Golgi] + 0.163071 prot_B7ZMT9 [cytoplasm] → Chondroitin Sulfate A (GalNac4S-Glca) Proteoglycan [Golgi] + H+ [Golgi] + Adenosine 3,5-Bismonophosphate [Golgi]
   Genes: Chst11
   MetaNetX MNXR104174

16. Chondroitin 4-sulfotransferase, Golgi apparatus
   Chondroitin Sulfate A (GalNac4S-Glca) And B (Idoa2S-GalNac4S), Precursor 3 [Golgi] + 3'-Phosphoadenylyl Sulfate [Golgi] + 0.672163 prot_D3Z6E3 [cytoplasm] → Chondroitin Sulfate A (GalNac4S-Glca) Proteoglycan [Golgi] + H+ [Golgi] + Adenosine 3,5-Bismonophosphate [Golgi]
   Genes: Chst13
   MetaNetX MNXR104174

17. Chondroitin 4-sulfotransferase, Golgi apparatus
   Chondroitin Sulfate A (GalNac4S-Glca) And B (Idoa2S-GalNac4S), Precursor 3 [Golgi] + 3'-Phosphoadenylyl Sulfate [Golgi] + 2.42411 prot_D3YUY0 [cytoplasm] → Chondroitin Sulfate A (GalNac4S-Glca) Proteoglycan [Golgi] + H+ [Golgi] + Adenosine 3,5-Bismonophosphate [Golgi]
   Genes: Chst12
   MetaNetX MNXR104174

18. Uridine diphosphoacetylgalactosamine-chondroitin acetylgalactosaminyltransferase II, Golgi
   Chondroitin Sulfate A (GalNac4S-Glca) And B (Idoa2S-GalNac4S), Precursor 2 [Golgi] + 245.341 prot_Q5DTK1 [cytoplasm] + Uridine-5'-Diphosphate-N-Acetyl-Alpha-D-Glucosamine [Golgi] → Chondroitin Sulfate A (GalNac4S-Glca) And B (Idoa2S-GalNac4S), Precursor 3 [Golgi] + H+ [Golgi] + Uridine Diphosphate [Golgi]
   Genes: Chsy3
   MetaNetX MNXR99997

19. Uridine diphosphoacetylgalactosamine-chondroitin acetylgalactosaminyltransferase II, Golgi
   Chondroitin Sulfate A (GalNac4S-Glca) And B (Idoa2S-GalNac4S), Precursor 2 [Golgi] + 217.118 prot_Q8C1F4 [cytoplasm] + Uridine-5'-Diphosphate-N-Acetyl-Alpha-D-Glucosamine [Golgi] → Chondroitin Sulfate A (GalNac4S-Glca) And B (Idoa2S-GalNac4S), Precursor 3 [Golgi] + H+ [Golgi] + Uridine Diphosphate [Golgi]
   Genes: Csgalnact2
   MetaNetX MNXR99997

20. Uridine diphosphoacetylgalactosamine-chondroitin acetylgalactosaminyltransferase II, Golgi
   Chondroitin Sulfate A (GalNac4S-Glca) And B (Idoa2S-GalNac4S), Precursor 2 [Golgi] + 211.517 prot_Q8BJQ9 [cytoplasm] + Uridine-5'-Diphosphate-N-Acetyl-Alpha-D-Glucosamine [Golgi] → Chondroitin Sulfate A (GalNac4S-Glca) And B (Idoa2S-GalNac4S), Precursor 3 [Golgi] + H+ [Golgi] + Uridine Diphosphate [Golgi]
   Genes: Csgalnact1
   MetaNetX MNXR99997

21. Chondroitin glucuronyltransferase II, Golgi apparatus
   Chondroitin Sulfate A (GalNac4S-Glca), B (Idoa2S-GalNac4S), And E (GalNac4,6Dis-Glca), Precursor 1 [Golgi] + 26.8211 prot_D6RFA4 [cytoplasm] + 223.978 prot_Q6ZQ11 [cytoplasm] + Uridine-5'-Diphosphate-Glucuronate [Golgi] → Chondroitin Sulfate A (GalNac4S-Glca) And B (Idoa2S-GalNac4S), Precursor 2 [Golgi] + H+ [Golgi] + Uridine Diphosphate [Golgi]
   Genes: Chpf and Chsy1
   MetaNetX MNXR100166

22. Chondroitin glucuronyltransferase II, Golgi apparatus
   Chondroitin Sulfate A (GalNac4S-Glca), B (Idoa2S-GalNac4S), And E (GalNac4,6Dis-Glca), Precursor 1 [Golgi] + 245.341 prot_Q5DTK1 [cytoplasm] + Uridine-5'-Diphosphate-Glucuronate [Golgi] → Chondroitin Sulfate A (GalNac4S-Glca) And B (Idoa2S-GalNac4S), Precursor 2 [Golgi] + H+ [Golgi] + Uridine Diphosphate [Golgi]
   Genes: Chsy3
   MetaNetX MNXR100166

23. Chondroitin 6-sulfotransferase, Golgi apparatus
   Chondroitin Sulfate A (GalNac4S-Glca), B (Idoa2S-GalNac4S), And E (GalNac4,6Dis-Glca), Precursor 1 [Golgi] + 2 3'-Phosphoadenylyl Sulfate [Golgi] + 173.467 prot_Q9EP78 [cytoplasm] → Chondroitin Sulfate E (GalNac4,6Dis-Glca), Precursor 2 [Golgi] + 2 H+ [Golgi] + 2 Adenosine 3,5-Bismonophosphate [Golgi]
   Genes: Chst7
   MetaNetX MNXR104197

24. Chondroitin glucuronyltransferase II, Golgi apparatus
   Chondroitin Sulfate E (GalNac4,6Dis-Glca), Precursor 2 [Golgi] + 29.6979 prot_A0A0G2JFI5 [cytoplasm] + Uridine-5'-Diphosphate-Glucuronate [Golgi] → Chondroitin Sulfate E (GalNac4,6Dis-Glca), Precursor 3 [Golgi] + H+ [Golgi] + Uridine Diphosphate [Golgi]
   Genes: Chpf2
   MetaNetX MNXR100169

25. Uridine diphosphoacetylgalactosamine-chondroitin acetylgalactosaminyltransferase II, Golgi
   Chondroitin Sulfate E (GalNac4,6Dis-Glca), Precursor 3 [Golgi] + 26.8211 prot_D6RFA4 [cytoplasm] + 223.978 prot_Q6ZQ11 [cytoplasm] + Uridine-5'-Diphosphate-N-Acetyl-Alpha-D-Glucosamine [Golgi] → Chondroitin Sulfate E (GalNac4,6Dis-Glca), Precursor 4 [Golgi] + H+ [Golgi] + Uridine Diphosphate [Golgi]
   Genes: Chpf and Chsy1
   MetaNetX MNXR100000

26. Chondroitin 4-sulfotransferase, Golgi apparatus
   Chondroitin Sulfate E (GalNac4,6Dis-Glca), Precursor 4 [Golgi] + 3'-Phosphoadenylyl Sulfate [Golgi] + 1.97267 prot_A2AQV2 [cytoplasm] → Chondroitin Sulfate E (GalNac4,6Dis-Glca), Precursor 5A [Golgi] + H+ [Golgi] + Adenosine 3,5-Bismonophosphate [Golgi]
   Genes: Chst14
   MetaNetX MNXR104175

27. Chondroitin 6-sulfotransferase, Golgi apparatus
   Chondroitin Sulfate E (GalNac4,6Dis-Glca), Precursor 5A [Golgi] + 3'-Phosphoadenylyl Sulfate [Golgi] + 173.467 prot_Q9EP78 [cytoplasm] → Chondroitin Sulfate E (GalNac4,6Dis-Glca) Proteoglycan [Golgi] + H+ [Golgi] + Adenosine 3,5-Bismonophosphate [Golgi]
   Genes: Chst7
   MetaNetX MNXR104198

28. Chondroitin 4-sulfotransferase, Golgi apparatus
   Chondroitin Sulfate E (GalNac4,6Dis-Glca), Precursor 4 [Golgi] + 3'-Phosphoadenylyl Sulfate [Golgi] + 0.163071 prot_B7ZMT9 [cytoplasm] → Chondroitin Sulfate E (GalNac4,6Dis-Glca), Precursor 5A [Golgi] + H+ [Golgi] + Adenosine 3,5-Bismonophosphate [Golgi]
   Genes: Chst11
   MetaNetX MNXR104175

29. Chondroitin 4-sulfotransferase, Golgi apparatus
   Chondroitin Sulfate E (GalNac4,6Dis-Glca), Precursor 4 [Golgi] + 3'-Phosphoadenylyl Sulfate [Golgi] + 0.672163 prot_D3Z6E3 [cytoplasm] → Chondroitin Sulfate E (GalNac4,6Dis-Glca), Precursor 5A [Golgi] + H+ [Golgi] + Adenosine 3,5-Bismonophosphate [Golgi]
   Genes: Chst13
   MetaNetX MNXR104175

30. Chondroitin 4-sulfotransferase, Golgi apparatus
   Chondroitin Sulfate E (GalNac4,6Dis-Glca), Precursor 4 [Golgi] + 3'-Phosphoadenylyl Sulfate [Golgi] + 2.42411 prot_D3YUY0 [cytoplasm] → Chondroitin Sulfate E (GalNac4,6Dis-Glca), Precursor 5A [Golgi] + H+ [Golgi] + Adenosine 3,5-Bismonophosphate [Golgi]
   Genes: Chst12
   MetaNetX MNXR104175

31. Chondroitin 6-sulfotransferase, Golgi apparatus
   Chondroitin Sulfate E (GalNac4,6Dis-Glca), Precursor 4 [Golgi] + 3'-Phosphoadenylyl Sulfate [Golgi] + 58147.6 prot_O88199 [cytoplasm] → Chondroitin Sulfate E (GalNac4,6Dis-Glca), Precursor 5B [Golgi] + H+ [Golgi] + Adenosine 3,5-Bismonophosphate [Golgi]
   Genes: Chst3
   MetaNetX MNXR104199

32. Chondroitin 4-sulfotransferase, Golgi apparatus
   Chondroitin Sulfate E (GalNac4,6Dis-Glca), Precursor 5B [Golgi] + 3'-Phosphoadenylyl Sulfate [Golgi] + 0.912804 prot_standard [cytoplasm] → Chondroitin Sulfate E (GalNac4,6Dis-Glca) Proteoglycan [Golgi] + H+ [Golgi] + Adenosine 3,5-Bismonophosphate [Golgi]
   MetaNetX MNXR104177

33. Chondroitin 6-sulfotransferase, Golgi apparatus
   Chondroitin Sulfate E (GalNac4,6Dis-Glca), Precursor 4 [Golgi] + 3'-Phosphoadenylyl Sulfate [Golgi] + 173.467 prot_Q9EP78 [cytoplasm] → Chondroitin Sulfate E (GalNac4,6Dis-Glca), Precursor 5B [Golgi] + H+ [Golgi] + Adenosine 3,5-Bismonophosphate [Golgi]
   Genes: Chst7
   MetaNetX MNXR104199

34. Uridine diphosphoacetylgalactosamine-chondroitin acetylgalactosaminyltransferase II, Golgi
   Chondroitin Sulfate E (GalNac4,6Dis-Glca), Precursor 3 [Golgi] + 245.341 prot_Q5DTK1 [cytoplasm] + Uridine-5'-Diphosphate-N-Acetyl-Alpha-D-Glucosamine [Golgi] → Chondroitin Sulfate E (GalNac4,6Dis-Glca), Precursor 4 [Golgi] + H+ [Golgi] + Uridine Diphosphate [Golgi]
   Genes: Chsy3
   MetaNetX MNXR100000

35. Uridine diphosphoacetylgalactosamine-chondroitin acetylgalactosaminyltransferase II, Golgi
   Chondroitin Sulfate E (GalNac4,6Dis-Glca), Precursor 3 [Golgi] + 50.6398 prot_Q8C1F4 [cytoplasm] + Uridine-5'-Diphosphate-N-Acetyl-Alpha-D-Glucosamine [Golgi] → Chondroitin Sulfate E (GalNac4,6Dis-Glca), Precursor 4 [Golgi] + H+ [Golgi] + Uridine Diphosphate [Golgi]
   Genes: Csgalnact2
   MetaNetX MNXR100000

36. Uridine diphosphoacetylgalactosamine-chondroitin acetylgalactosaminyltransferase II, Golgi
   Chondroitin Sulfate E (GalNac4,6Dis-Glca), Precursor 3 [Golgi] + 6.3631 prot_Q8BJQ9 [cytoplasm] + Uridine-5'-Diphosphate-N-Acetyl-Alpha-D-Glucosamine [Golgi] → Chondroitin Sulfate E (GalNac4,6Dis-Glca), Precursor 4 [Golgi] + H+ [Golgi] + Uridine Diphosphate [Golgi]
   Genes: Csgalnact1
   MetaNetX MNXR100000

37. Chondroitin glucuronyltransferase II, Golgi apparatus
   Chondroitin Sulfate E (GalNac4,6Dis-Glca), Precursor 2 [Golgi] + 26.8211 prot_D6RFA4 [cytoplasm] + 223.978 prot_Q6ZQ11 [cytoplasm] + Uridine-5'-Diphosphate-Glucuronate [Golgi] → Chondroitin Sulfate E (GalNac4,6Dis-Glca), Precursor 3 [Golgi] + H+ [Golgi] + Uridine Diphosphate [Golgi]
   Genes: Chpf and Chsy1
   MetaNetX MNXR100169

38. Chondroitin glucuronyltransferase II, Golgi apparatus
   Chondroitin Sulfate E (GalNac4,6Dis-Glca), Precursor 2 [Golgi] + 245.341 prot_Q5DTK1 [cytoplasm] + Uridine-5'-Diphosphate-Glucuronate [Golgi] → Chondroitin Sulfate E (GalNac4,6Dis-Glca), Precursor 3 [Golgi] + H+ [Golgi] + Uridine Diphosphate [Golgi]
   Genes: Chsy3
   MetaNetX MNXR100169

39. Chondroitin 4-sulfotransferase, Golgi apparatus
   Chondroitin Sulfate Precursor (GalNac-Glca-(Gal)2-Xyl-L-Ser (Protein)) [Golgi] + 2 3'-Phosphoadenylyl Sulfate [Golgi] + 0.163071 prot_B7ZMT9 [cytoplasm] → Chondroitin Sulfate A (GalNac4S-Glca), B (Idoa2S-GalNac4S), And E (GalNac4,6Dis-Glca), Precursor 1 [Golgi] + 2 H+ [Golgi] + 2 Adenosine 3,5-Bismonophosphate [Golgi]
   Genes: Chst11
   MetaNetX MNXR104173

40. Chondroitin 4-sulfotransferase, Golgi apparatus
   Chondroitin Sulfate Precursor (GalNac-Glca-(Gal)2-Xyl-L-Ser (Protein)) [Golgi] + 2 3'-Phosphoadenylyl Sulfate [Golgi] + 0.672163 prot_D3Z6E3 [cytoplasm] → Chondroitin Sulfate A (GalNac4S-Glca), B (Idoa2S-GalNac4S), And E (GalNac4,6Dis-Glca), Precursor 1 [Golgi] + 2 H+ [Golgi] + 2 Adenosine 3,5-Bismonophosphate [Golgi]
   Genes: Chst13
   MetaNetX MNXR104173

41. Chondroitin 4-sulfotransferase, Golgi apparatus
   Chondroitin Sulfate Precursor (GalNac-Glca-(Gal)2-Xyl-L-Ser (Protein)) [Golgi] + 2 3'-Phosphoadenylyl Sulfate [Golgi] + 2.42411 prot_D3YUY0 [cytoplasm] → Chondroitin Sulfate A (GalNac4S-Glca), B (Idoa2S-GalNac4S), And E (GalNac4,6Dis-Glca), Precursor 1 [Golgi] + 2 H+ [Golgi] + 2 Adenosine 3,5-Bismonophosphate [Golgi]
   Genes: Chst12
   MetaNetX MNXR104173

42. Chondroitin 6-sulfotransferase, Golgi apparatus
   Chondroitin Sulfate Precursor (GalNac-Glca-(Gal)2-Xyl-L-Ser (Protein)) [Golgi] + 2 3'-Phosphoadenylyl Sulfate [Golgi] + 58147.6 prot_O88199 [cytoplasm] → Chondroitin Sulfate C (GalNac6S-Glca) And D (GlcNac6S-Glca2S), Precursor 1 [Golgi] + 2 H+ [Golgi] + 2 Adenosine 3,5-Bismonophosphate [Golgi]
   Genes: Chst3
   MetaNetX MNXR104193

43. Chondroitin glucuronyltransferase II, Golgi apparatus
   Chondroitin Sulfate C (GalNac6S-Glca) And D (GlcNac6S-Glca2S), Precursor 1 [Golgi] + 29.6979 prot_A0A0G2JFI5 [cytoplasm] + Uridine-5'-Diphosphate-Glucuronate [Golgi] → Chondroitin Sulfate C (GalNac6S-Glca), Precursor 2 [Golgi] + H+ [Golgi] + Uridine Diphosphate [Golgi]
   Genes: Chpf2
   MetaNetX MNXR100167

44. Uridine diphosphoacetylgalactosamine-chondroitin acetylgalactosaminyltransferase II, Golgi
   Chondroitin Sulfate C (GalNac6S-Glca), Precursor 2 [Golgi] + 26.8211 prot_D6RFA4 [cytoplasm] + 223.978 prot_Q6ZQ11 [cytoplasm] + Uridine-5'-Diphosphate-N-Acetyl-Alpha-D-Glucosamine [Golgi] → Chondroitin Sulfate C (GalNac6S-Glca), Precursor 3 [Golgi] + H+ [Golgi] + Uridine Diphosphate [Golgi]
   Genes: Chpf and Chsy1
   MetaNetX MNXR99998

45. Chondroitin 6-sulfotransferase, Golgi apparatus
   Chondroitin Sulfate C (GalNac6S-Glca), Precursor 3 [Golgi] + 3'-Phosphoadenylyl Sulfate [Golgi] + 58147.6 prot_O88199 [cytoplasm] → Chondroitin Sulfate C (GalNac6S-Glca) Proteoglycan [Golgi] + H+ [Golgi] + Adenosine 3,5-Bismonophosphate [Golgi]
   Genes: Chst3
   MetaNetX MNXR104195

46. Chondroitin 6-sulfotransferase, Golgi apparatus
   Chondroitin Sulfate C (GalNac6S-Glca), Precursor 3 [Golgi] + 3'-Phosphoadenylyl Sulfate [Golgi] + 173.467 prot_Q9EP78 [cytoplasm] → Chondroitin Sulfate C (GalNac6S-Glca) Proteoglycan [Golgi] + H+ [Golgi] + Adenosine 3,5-Bismonophosphate [Golgi]
   Genes: Chst7
   MetaNetX MNXR104195

47. Uridine diphosphoacetylgalactosamine-chondroitin acetylgalactosaminyltransferase II, Golgi
   Chondroitin Sulfate C (GalNac6S-Glca), Precursor 2 [Golgi] + 245.341 prot_Q5DTK1 [cytoplasm] + Uridine-5'-Diphosphate-N-Acetyl-Alpha-D-Glucosamine [Golgi] → Chondroitin Sulfate C (GalNac6S-Glca), Precursor 3 [Golgi] + H+ [Golgi] + Uridine Diphosphate [Golgi]
   Genes: Chsy3
   MetaNetX MNXR99998

48. Uridine diphosphoacetylgalactosamine-chondroitin acetylgalactosaminyltransferase II, Golgi
   Chondroitin Sulfate C (GalNac6S-Glca), Precursor 2 [Golgi] + 217.118 prot_Q8C1F4 [cytoplasm] + Uridine-5'-Diphosphate-N-Acetyl-Alpha-D-Glucosamine [Golgi] → Chondroitin Sulfate C (GalNac6S-Glca), Precursor 3 [Golgi] + H+ [Golgi] + Uridine Diphosphate [Golgi]
   Genes: Csgalnact2
   MetaNetX MNXR99998

49. Uridine diphosphoacetylgalactosamine-chondroitin acetylgalactosaminyltransferase II, Golgi
   Chondroitin Sulfate C (GalNac6S-Glca), Precursor 2 [Golgi] + 211.517 prot_Q8BJQ9 [cytoplasm] + Uridine-5'-Diphosphate-N-Acetyl-Alpha-D-Glucosamine [Golgi] → Chondroitin Sulfate C (GalNac6S-Glca), Precursor 3 [Golgi] + H+ [Golgi] + Uridine Diphosphate [Golgi]
   Genes: Csgalnact1
   MetaNetX MNXR99998

50. Chondroitin glucuronyltransferase II, Golgi apparatus
   Chondroitin Sulfate C (GalNac6S-Glca) And D (GlcNac6S-Glca2S), Precursor 1 [Golgi] + 26.8211 prot_D6RFA4 [cytoplasm] + 223.978 prot_Q6ZQ11 [cytoplasm] + Uridine-5'-Diphosphate-Glucuronate [Golgi] → Chondroitin Sulfate C (GalNac6S-Glca), Precursor 2 [Golgi] + H+ [Golgi] + Uridine Diphosphate [Golgi]
   Genes: Chpf and Chsy1
   MetaNetX MNXR100167

51. Chondroitin glucuronyltransferase II, Golgi apparatus
   Chondroitin Sulfate C (GalNac6S-Glca) And D (GlcNac6S-Glca2S), Precursor 1 [Golgi] + 245.341 prot_Q5DTK1 [cytoplasm] + Uridine-5'-Diphosphate-Glucuronate [Golgi] → Chondroitin Sulfate C (GalNac6S-Glca), Precursor 2 [Golgi] + H+ [Golgi] + Uridine Diphosphate [Golgi]
   Genes: Chsy3
   MetaNetX MNXR100167

52. Chondroitin 2-sulfotransferase, Golgi
   Chondroitin Sulfate C (GalNac6S-Glca) And D (GlcNac6S-Glca2S), Precursor 1 [Golgi] + 3'-Phosphoadenylyl Sulfate [Golgi] + 0.806467 prot_Q3TRA2 [cytoplasm] → Chondroitin Sulfate D (GlcNac6S-Glca2S) Precursor 2 [Golgi] + H+ [Golgi] + Adenosine 3,5-Bismonophosphate [Golgi]
   Genes: Ust
   MetaNetX MNXR104155

Subsystem: Chondroitin synthesis